Fatty acid elongation in Leptospira borgpetersenii serovar Hardjo-bovis (strain JB197)
Subsystem of Path2Models BMID000000140308, a genome-scale metabolic model of Leptospira borgpetersenii serovar Hardjo-bovis (strain JB197). It holds 14 reactions and 8 genes.
The model assigns no subsystems; reactions are grouped by the KEGG pathway of their KEGG reaction, so a group may be only a fragment of its pathway. Arrows are two-way because the pipeline did not curate directions.

- CoA + 3-oxohexanoyl-CoA <=> acetyl-CoA(4-) + butanoyl-CoA in the intracellular. butanoyl-CoA:acetyl-CoA C-butanoyltransferase (EC 2.3.1.155, 2.3.1.16, 2.3.1.9), encoded by LBJ_2862 or LBJ_2901.
- H2O + trans-hex-2-enoyl-CoA <=> (S)-3-hydroxyhexanoyl-CoA in the intracellular. (S)-Hydroxyhexanoyl-CoA hydro-lyase (EC 4.2.1.-, 4.2.1.17, 4.2.1.74), encoded by LBJ_0289.
- H2O + trans-oct-2-enoyl-CoA <=> (S)-3-hydroxyoctanoyl-CoA in the intracellular. (S)-Hydroxyoctanoyl-CoA hydro-lyase (EC 4.2.1.17, 4.2.1.74), encoded by LBJ_0289.
- H2O + trans-dec-2-enoyl-CoA <=> (S)-3-hydroxydecanoyl-CoA in the intracellular. (S)-Hydroxydecanoyl-CoA hydro-lyase (EC 4.2.1.17, 4.2.1.74), encoded by LBJ_0289.
- H2O + trans-dodec-2-enoyl-CoA(4-) <=> (S)-3-hydroxylauroyl-CoA in the intracellular. (S)-3-Hydroxydodecanoyl-CoA hydro-lyase (EC 4.2.1.17, 4.2.1.74), encoded by LBJ_0289.
- H2O + trans-tetradec-2-enoyl-CoA <=> (S)-3-hydroxytetradecanoyl-CoA in the intracellular. (S)-3-Hydroxytetradecanoyl-CoA hydro-lyase (EC 4.2.1.17, 4.2.1.74), encoded by LBJ_0289.
- H2O + (E)-hexadec-2-enoyl-CoA <=> (S)-3-hydroxypalmitoyl-CoA in the intracellular. (S)-3-Hydroxyhexadecanoyl-CoA hydro-lyase (EC 4.2.1.17, 4.2.1.74), encoded by LBJ_0289.
- H(+) + (E)-hexadec-2-enoyl-CoA + NADPH <=> NADP(+) + palmitoyl-CoA in the intracellular. hexadecanoyl-CoA:NADP+ trans-2-oxidoreductase (EC 1.3.1.38, 1.3.1.8), encoded by LBJ_1583 or LBJ_2860.
- H(+) + NADPH + trans-tetradec-2-enoyl-CoA <=> myristoyl-CoA(4-) + NADP(+) in the intracellular. trans-Tetradec-2-enoyl-CoA reductase (EC 1.3.1.38, 1.3.1.8), encoded by LBJ_1583 or LBJ_2860.
- H(+) + NADPH + trans-dodec-2-enoyl-CoA(4-) <=> lauroyl-CoA(4-) + NADP(+) in the intracellular. trans-Dodec-2-enoyl-CoA reductase (EC 1.3.1.38, 1.3.1.8), encoded by LBJ_1583 or LBJ_2860.
- H(+) + trans-dec-2-enoyl-CoA + NADPH <=> decanoyl-CoA + NADP(+) in the intracellular. trans-Dec-2-enoyl-CoA reductase (EC 1.3.1.38, 1.3.1.8), encoded by LBJ_1583 or LBJ_2860.
- H(+) + NADPH + trans-oct-2-enoyl-CoA <=> octanoyl-CoA(4-) + NADP(+) in the intracellular. trans-Oct-2-enoyl-CoA reductase (EC 1.3.1.38, 1.3.1.8), encoded by LBJ_1583 or LBJ_2860.
- H(+) + NADPH + trans-hex-2-enoyl-CoA <=> NADP(+) + hexanoyl-CoA in the intracellular. trans-Hex-2-enoyl-CoA reductase (EC 1.3.1.38, 1.3.1.8), encoded by LBJ_1583 or LBJ_2860.
- H2O + palmitoyl-CoA <=> H(+) + palmitate + CoA in the intracellular. Palmitoyl-CoA hydrolase (EC 3.1.2.2, 3.1.2.22), encoded by LBJ_1081 or LBJ_0086 or LBJ_1312.

Genes: LBJ_2862, LBJ_2901, LBJ_0289, LBJ_1081, LBJ_0086, LBJ_1312, LBJ_1583, LBJ_2860